One subsystem of FNEB7-bin-1_model_KBase_model (celawson87/reverseEcology), a genome-scale metabolic model of an organism or community that the file does not name: 17 reactions and 22 genes.
The model file names no subsystems; reactions are grouped by the subsystem or pathway that their identifiers have in BiGG, VMH, KEGG or MetaCyc, so a group may be only a fragment of its pathway.

1. 5-Amino-2-oxopentanoate:2-oxoglutarate aminotransferase, EC 2.6.1.9
   2-Oxoglutarate + L-histidinol-phosphate ⇌ L-Glutamate + imidazole acetol-phosphate  (cytosol_0)
   Genes: FNEB7-bin-1.genome.CDS.2628

2. N-Formimino-L-glutamate formiminohydrolase, EC 3.5.3.8
   L-Glutamate + Formamide → H2O + N-Formimino-L-glutamate  (cytosol_0)
   Genes: ((FNEB7-bin-1.genome.CDS.1577)) or ((FNEB7-bin-1.genome.CDS.2228))

3. 5-Formiminotetrahydrofolate:L-glutamate N-formiminotransferase, EC 2.1.2.5
   L-Glutamate + 5-Formiminotetrahydrofolate ⇌ Tetrahydrofolate + N-Formimino-L-glutamate  (cytosol_0)
   Genes: FNEB7-bin-1.genome.CDS.1926

4. 1 5 phospho D ribosyl ATP diphosphate phospho alpha D ribosyl transferase, EC 2.4.2.17
   ATP + PRPP → PPi + H+ + Phosphoribosyl-ATP  (cytosol_0)
   Genes: FNEB7-bin-1.genome.CDS.1931

5. Phosphoribosyl-ATP pyrophosphohydrolase, EC 3.6.1.31
   H2O + Phosphoribosyl-ATP → PPi + 2 H+ + Phosphoribosyl-AMP  (cytosol_0)
   Genes: (FNEB7-bin-1.genome.CDS.2408) and (FNEB7-bin-1.genome.CDS.1930)

6. 1-(5-phospho-D-ribosyl)-AMP 1,6-hydrolase, EC 3.5.4.19
   H2O + Phosphoribosyl-AMP ⇌ phosphoribosylformiminoaicar-phosphate  (cytosol_0)
   Genes: ((FNEB7-bin-1.genome.CDS.2408) and (FNEB7-bin-1.genome.CDS.1930)) or ((FNEB7-bin-1.genome.CDS.1477))

7. N 5 Phospho D ribosylformimino 5 amino 1 5 phospho D ribosyl 4 imidazolecarboxamide ketol isomerase, EC 5.3.1.16
   H+ + phosphoribosylformiminoaicar-phosphate ⇌ phosphoribulosylformimino-AICAR-phosphate  (cytosol_0)
   Genes: FNEB7-bin-1.genome.CDS.2406

8. Imidazole-glycerol-3-phosphate synthase, EC 2.4.2.-, 4.1.3.-, 4.3.2.10
   L-Glutamine + phosphoribulosylformimino-AICAR-phosphate → L-Glutamate + 2 H+ + D-erythro-imidazol-glycerol-phosphate + AICAR  (cytosol_0)
   Genes: (FNEB7-bin-1.genome.CDS.2630) and (FNEB7-bin-1.genome.CDS.2407)

9. D-erythro-1-(Imidazol-4-yl)glycerol 3-phosphate hydro-lyase, EC 4.2.1.19
   D-erythro-imidazol-glycerol-phosphate → H2O + imidazole acetol-phosphate  (cytosol_0)
   Genes: FNEB7-bin-1.genome.CDS.2629

10. L-Histidinol-phosphate phosphohydrolase, EC 3.1.3.15
   H2O + L-histidinol-phosphate → Phosphate + L-Histidinol  (cytosol_0)
   Genes: FNEB7-bin-1.genome.CDS.2698

11. L-Histidinol:NAD+ oxidoreductase, EC 1.1.1.23
   NAD + L-Histidinol ⇌ NADH + H+ + L-Histidinal  (cytosol_0)
   Genes: ((FNEB7-bin-1.genome.CDS.2627)) or ((FNEB7-bin-1.genome.CDS.2627))

12. L-Histidinal:NAD+ oxidoreductase, EC 1.1.1.23
   H2O + NAD + L-Histidinal → NADH + 2 H+ + L-Histidine  (cytosol_0)
   Genes: ((FNEB7-bin-1.genome.CDS.2627)) or ((FNEB7-bin-1.genome.CDS.2627))

13. L histidine ammonia lyase urocanate forming, EC 4.3.1.3
   L-Histidine → NH3 + Urocanate  (cytosol_0)
   Genes: FNEB7-bin-1.genome.CDS.1578

14. 4,5-Dihydro-4-oxo-5-imidazolepropanoate hydro-lyase, EC 4.2.1.49
   H+ + 4-Imidazolone-5-propanoate ⇌ H2O + Urocanate  (cytosol_0)
   Genes: FNEB7-bin-1.genome.CDS.1580

15. L histidine carboxy lyase histamine forming, EC 4.1.1.22, 4.1.1.28
   H+ + L-Histidine ⇌ CO2 + Histamine  (cytosol_0)
   Genes: FNEB7-bin-1.genome.CDS.2274

16. 4-imidazolone-5-propanoate amidohydrolase, EC 3.5.2.7
   H2O + H+ + 4-Imidazolone-5-propanoate → N-Formimino-L-glutamate  (cytosol_0)
   Genes: FNEB7-bin-1.genome.CDS.1579

17. Imidazole acetaldehyde:NAD+ oxidoreductase, EC 1.2.1.3
   H2O + NAD + Imidazole acetaldehyde → NADH + 2 H+ + 4-Imidazoleacetate  (cytosol_0)
   Genes: FNEB7-bin-1.genome.CDS.2496 or FNEB7-bin-1.genome.CDS.1604 or FNEB7-bin-1.genome.CDS.2495 or FNEB7-bin-1.genome.CDS.2635

Subsystem: Histidine metabolism